Model Exported from COBRA Toolbox (duartetorreserick/Genome-scale_metabolic_reconstruction): Fatty acid biosynthesis
Organism: an organism or community that the file does not name
5 reactions and 10 genes.
The model file names no subsystems; reactions are grouped by the subsystem or pathway that their identifiers have in BiGG, VMH, KEGG or MetaCyc, so a group may be only a fragment of its pathway.

- H2O + an oleoyl-[acp] => H+ + a soluble [acyl-carrier protein] + oleate in the cytosol. 3.1.2.14-RXN, encoded by G_PHVUL.009G200200 or G_PHVUL.009G164800 or G_PHVUL.009G164200 or G_PHVUL.008G130800 or G_PHVUL.007G034100 or G_PHVUL.003G030100 or G_PHVUL.003G176200.
- a (3R)-3-hydroxyoctanoyl-[acp] => H2O + a (2E)-oct-2-enoyl-[acp] in the cytosol. 4.2.1.59-RXN (EC 2.3.1.85, 2.3.1.86), encoded by G_PHVUL.002G207600 or G_PHVUL.006G207200.
- H+ + acetyl-CoA + a malonyl-[acp] => CoA + an acetoacetyl-[acp] + CO2 in the cytosol. 2.3.1.180-RXN, encoded by G_PHVUL.008G086600.
- a (3R)-3-hydroxybutanoyl-[acp] => H2O + a (2E)-but-2-enoyl-[acp] in the cytosol. 4.2.1.58-RXN (EC 2.3.1.85, 2.3.1.86, 4.2.1.59), encoded by G_PHVUL.002G207600 or G_PHVUL.006G207200.
- H2O + a dodecanoyl-[acp] => H+ + a soluble [acyl-carrier protein] + laurate in the cytosol. 3.1.2.21-RXN, encoded by G_PHVUL.003G030100 or G_PHVUL.003G176200.

Genes: G_PHVUL.009G200200, G_PHVUL.009G164800, G_PHVUL.009G164200, G_PHVUL.008G130800, G_PHVUL.007G034100, G_PHVUL.003G030100, G_PHVUL.003G176200, G_PHVUL.002G207600, G_PHVUL.006G207200, G_PHVUL.008G086600